C_symbiosum (DriesClose/Validation-PaRMMoSaHN): long-chain fatty acid activation
Organism: an organism or community that the file does not name
33 reactions.

1. Butanoate:CoA ligase (AMP-forming), EC 6.2.1.3
   ATP + CoA + Butyrate → PPi + H+ + AMP + Butyryl-CoA  (cytosol)

2. Palmitate:CoA ligase (AMP-forming), EC 6.2.1.3
   ATP + CoA + Palmitate → PPi + H+ + AMP + Palmitoyl-CoA  (cytosol)

3. FACOAL140(ISO), EC 6.2.1.3
   ATP + CoA + fa1 → PPi + AMP + fa1coa  (cytosol)

4. FACOAL150(anteiso), EC 6.2.1.3
   ATP + CoA + fa4 → PPi + AMP + fa4coa  (cytosol)

5. FACOAL150(ISO), EC 6.2.1.3
   ATP + CoA + fa3 → PPi + AMP + fa3coa  (cytosol)

6. FACOAL160(ISO), EC 6.2.1.3
   ATP + CoA + fa6 → PPi + AMP + fa6coa  (cytosol)

7. FACOAL170(anteiso), EC 6.2.1.3
   ATP + CoA + fa12 → PPi + AMP + fa12coa  (cytosol)

8. FACOAL170(ISO), EC 6.2.1.3
   ATP + CoA + fa11 → PPi + AMP + fa11coa  (cytosol)

9. acyl-coenzyme A ligase, EC 6.2.1.3
   ATP + CoA + Myristic acid → PPi + H+ + AMP + Myristoyl-CoA  (cytosol)

10. fatty-acid-CoA ligase (decanoate transport via vectoral Co-A coupling), EC 6.2.1.3
   ATP [cytosol] + CoA [cytosol] + H+ [extracellular space] + Decanoate [extracellular space] → PPi [cytosol] + 2 H+ [cytosol] + AMP [cytosol] + Decanoyl-CoA [cytosol]

11. fatty-acid-CoA ligase (dodecanoate transport via vectoral Co-A coupling), EC 6.2.1.3
   ATP [cytosol] + CoA [cytosol] + H+ [extracellular space] + ddca [extracellular space] → PPi [cytosol] + 2 H+ [cytosol] + AMP [cytosol] + Lauroyl-CoA [cytosol]

12. fatty-acid-CoA ligase (tetradecanoate transport via vectoral Co-A coupling), EC 6.2.1.3
   ATP [cytosol] + CoA [cytosol] + H+ [extracellular space] + Myristic acid [extracellular space] → PPi [cytosol] + 2 H+ [cytosol] + AMP [cytosol] + Myristoyl-CoA [cytosol]

13. fatty-acid-CoA ligase (tetradecenoate transport via vectoral Co-A coupling), EC 6.2.1.3
   ATP [cytosol] + CoA [cytosol] + H+ [extracellular space] + tetradecenoate [extracellular space] → PPi [cytosol] + H+ [cytosol] + AMP [cytosol] + Tetradecenoyl-CoA [cytosol]

14. fatty-acid-CoA ligase (hexadecanoate transport via vectoral Co-A coupling), EC 6.2.1.3
   ATP [cytosol] + CoA [cytosol] + H+ [extracellular space] + Palmitate [extracellular space] → PPi [cytosol] + 2 H+ [cytosol] + AMP [cytosol] + Palmitoyl-CoA [cytosol]

15. fatty-acid-CoA ligase (hexadecenoate transport via vectoral Co-A coupling), EC 6.2.1.3
   ATP [cytosol] + CoA [cytosol] + H+ [extracellular space] + hexadecenoate [extracellular space] → PPi [cytosol] + H+ [cytosol] + AMP [cytosol] + Hexadecenoyl-CoA [cytosol]

16. fatty-acid-CoA ligase (octadecanoate transport via vectoral Co-A coupling), EC 6.2.1.3
   ATP [cytosol] + CoA [cytosol] + H+ [extracellular space] + ocdca [extracellular space] → PPi [cytosol] + 2 H+ [cytosol] + AMP [cytosol] + strcoa [cytosol]

17. fatty-acid-CoA ligase (octadecenoate transport via vectoral Co-A coupling), EC 6.2.1.3
   ATP [cytosol] + CoA [cytosol] + H+ [extracellular space] + octadecenoate [extracellular space] → PPi [cytosol] + H+ [cytosol] + AMP [cytosol] + Octadecenoyl-CoA [cytosol]

18. fatty-acid-CoA ligase (hexanoate transport via vectoral Co-A coupling), EC 6.2.1.3
   ATP [cytosol] + CoA [cytosol] + H+ [extracellular space] + Hexanoate [extracellular space] → PPi [cytosol] + 2 H+ [cytosol] + AMP [cytosol] + Hexanoyl-CoA [cytosol]

19. fatty-acid-CoA ligase (octanoate transport via vectoral Co-A coupling), EC 6.2.1.3
   ATP [cytosol] + CoA [cytosol] + H+ [extracellular space] + octanoate [extracellular space] → PPi [cytosol] + 2 H+ [cytosol] + AMP [cytosol] + Octanoyl-CoA [cytosol]

20. octanoyl-CoA ligase, EC 6.2.1.3
   ATP + CoA + octanoate → PPi + H+ + AMP + Octanoyl-CoA  (cytosol)

21. fatty-acid--CoA ligase (octadecynoate), EC 6.2.1.3
   ATP + CoA + octadecynoate → PPi + AMP + Octadecynoyl-CoA  (cytosol)

22. acyl-coenzyme A ligase, EC 6.2.1.3
   ATP + CoA + ocdca → PPi + H+ + AMP + strcoa  (cytosol)

23. acyl-coenzyme A ligase, EC 6.2.1.3
   ATP + CoA + ddca → PPi + H+ + AMP + Lauroyl-CoA  (cytosol)

24. fatty-acid--CoA ligase (decanoate), peroxisomal, EC 6.2.1.3
   ATP + CoA + Decanoate → PPi + H+ + AMP + Decanoyl-CoA  (cytosol)

25. fatty-acid--CoA ligase (Iso-C16:1), EC 6.2.1.3
   ATP + CoA + Fatty acid (Iso-C16:1) ⇌ PPi + H+ + AMP + Iso-C16:1 CoA  (cytosol)

26. fatty-acid--CoA ligase (anteiso-C17:1), EC 6.2.1.3
   ATP + CoA + Fatty acid (Anteiso-C17:1) ⇌ PPi + H+ + AMP + Anteiso-C17:1 CoA  (cytosol)

27. fatty-acid--CoA ligase (Iso-C17:1), EC 6.2.1.3
   ATP + CoA + Fatty acid (Iso-C17:1) ⇌ PPi + H+ + AMP + Iso-C17:1 CoA  (cytosol)

28. fatty-acid--CoA ligase (Iso-C14:0), EC 6.2.1.3
   ATP + CoA + fa1 → PPi + AMP + Iso-C14:0 CoA  (cytosol)

29. fatty-acid--CoA ligase (anteiso-C15:0), EC 6.2.1.3
   ATP + CoA + fa4 → PPi + AMP + Anteiso-C15:0 CoA  (cytosol)

30. fatty-acid--CoA ligase (Iso-C15:0), EC 6.2.1.3
   ATP + CoA + fa3 → PPi + AMP + Iso-C15:0 CoA  (cytosol)

31. fatty-acid--CoA ligase (Iso-C16:0), EC 6.2.1.3
   ATP + CoA + fa6 → PPi + AMP + Iso-C16:0 CoA  (cytosol)

32. fatty-acid--CoA ligase (Iso-C17:0), EC 6.2.1.3
   ATP + CoA + fa11 → PPi + AMP + Iso-C17:0 CoA  (cytosol)

33. acyl coa transferase (c18:1(c9)), EC 6.2.1.3
   ATP + CoA + Oleate → PPi + H+ + AMP + cis-octadec-9-enoyl-coa  (cytosol)